De Novo Triacylglycerol Biosynthesis TG(a-21:0/17:0/22:0) (PW164192)

Organism: Bos taurus
Category: Metabolic
Propagated by homology from PW038954

Reactions among these elements:
1. Dihydroxyacetone phosphate + NADH => Glycerol 3-phosphate + NAD; catalysed by Glycerol-3-phosphate dehydrogenase [NAD(+)], cytoplasmic (GPD1)
2. Anteisoheneicosanoyl-CoA + Glycerol 3-phosphate => Coenzyme A + LysoPA(a-21:0/0:0); catalysed by Glycerol-3-phosphate acyltransferase (GNPAT)
3. LysoPA(a-21:0/0:0) + Heptadecanoyl-CoA => Coenzyme A + PA(a-21:0/17:0); catalysed by 1-Acyl-sn-glycerol-3-phosphate acyltransferase (AGPAT1)
4. PA(a-21:0/17:0) + Water => DG(a-21:0/17:0/0:0) + Phosphate; catalysed by Phosphatidate phosphatase
5. DG(a-21:0/17:0/0:0) + Docosanoyl-CoA => TG(a-21:0/17:0/22:0) + Coenzyme A; catalysed by Diacylglycerol O-acyltransferase

Proteins:
Glycerol-3-phosphate dehydrogenase [NAD(+)], cytoplasmic (GPD1, Q5EA88)

Metabolites:
Anteisoheneicosanoyl-CoA; Coenzyme A; DG(a-21:0/17:0/0:0); Dihydroxyacetone phosphate; Docosanoyl-CoA; Glycerol 3-phosphate; Heptadecanoyl-CoA; Hydrogen Ion; LysoPA(a-21:0/0:0); NAD; NADH; PA(a-21:0/17:0); Phosphate; TG(a-21:0/17:0/22:0); Water

Summary:
A triglyceride (TG, triacylglycerol, TAG, or triacylglyceride) is an ester derived from glycerol and three fatty acids. Triglycerides are the main constituents of body fat in humans and other animals, as well as vegetable fat. They are also present in the blood to enable the bidirectional transference of adipose fat and blood glucose from the liver, and are a major component of human skin oils. (Wikipedia) De novo biosynthesis of triglycerides is also known as the phosphatidic acid pathway, and it is mainly associated with the liver and adipose tissue. All membrane-localized enzymes are coloured dark green in the image. First, dihydroxyacetone phosphate (or glycerone phosphate) from glycolysis is used by the cytosolic enzyme glycerol-3-phosphate dehydrogenase [NAD(+)] to synthesize sn-glycerol 3-phosphate. Second, the mitochondrial outer membrane enzyme glycerol-3-phosphate acyltransferase esterifies an acyl-group to the sn-1 position of sn-glycerol 3-phosphate to form 1-acyl-sn-glycerol 3-phosphate (lysophosphatidic acid or LPA). The next three steps are localized to the endoplasmic reticulum membrane. The enzyme 1-acyl-sn-glycerol-3-phosphate acyltransferase converts LPA into phosphatidic acid (1,2-diacyl-sn-glycerol 3-phosphate) by esterifying an acyl-group to the sn-2 position of the glycerol backbone. Next, magnesium-dependent phosphatidate phosphatase catalyzes the conversion of phosphatidic acid into diacylglycerol. Last, the enzyme diacylglycerol O-acyltransferase synthesizes triacylglycerol from diacylglycerol and a fatty acyl-CoA.